Cardiolipin Biosynthesis CL(13:0/i-19:0/21:0/a-25:0) (SMP0198567)

Organism: Homo sapiens
Category: Metabolite Pathway / Metabolic

Summary:
Cardiolipin (CL) is an important component of the inner mitochondrial membrane where it constitutes about 20% of the total lipid composition. It is essential for the optimal function of numerous enzymes that are involved in mitochondrial energy metabolism (Wikipedia). Cardiolipin biosynthesis occurs mainly in the mitochondria, but there also exists an alternative synthesis route for CDP-diacylglycerol that takes place in the endoplasmic reticulum. This second route may supplement this pathway. All membrane-localized enzymes are coloured dark green in the image. First, dihydroxyacetone phosphate (or glycerone phosphate) from glycolysis is used by the cytosolic enzyme glycerol-3-phosphate dehydrogenase [NAD(+)] to synthesize sn-glycerol 3-phosphate. Second, the mitochondrial outer membrane enzyme glycerol-3-phosphate acyltransferase esterifies an acyl-group to the sn-1 position of sn-glycerol 3-phosphate to form 1-acyl-sn-glycerol 3-phosphate (lysophosphatidic acid or LPA). Third, the enzyme 1-acyl-sn-glycerol-3-phosphate acyltransferase converts LPA into phosphatidic acid (PA or 1,2-diacyl-sn-glycerol 3-phosphate) by esterifying an acyl-group to the sn-2 position of the glycerol backbone. PA is then transferred to the inner mitochondrial membrane to continue cardiolipin synthesis. Fourth, magnesium-dependent phosphatidate cytidylyltransferase catalyzes the conversion of PA into CDP-diacylglycerol. Fifth, CDP-diacylglycerol--glycerol-3-phosphate 3-phosphatidyltransferase synthesizes phosphatidylglycerophosphate (PGP). Sixth, phosphatidylglycerophosphatase and protein-tyrosine phosphatase dephosphorylates PGP to form phosphatidylglycerol (PG). Last, cardiolipin synthase catalyzes the synthesis of cardiolipin by transferring a phosphatidyl group from a second CDP-diacylglycerol to PG. It requires a divalent metal cation cofactor.

References:
PMID 16678169, PMID 21173190, PMID 22409430, PMID 16460752, PMID 24549054, PMID 7772607, PMID 14702039, PMID 17974005